DS_GAPFILLED (AmDeep/Metabolic-Modelling-Project): Starch and sucrose metabolism
Organism: an organism or community that the file does not name
10 reactions.
The model file names no subsystems; reactions are grouped by the subsystem or pathway that their identifiers have in BiGG, VMH, KEGG or MetaCyc, so a group may be only a fragment of its pathway.

1. UDP-D-glucuronate carboxy-lyase (UDP-D-xylose-forming) (rxn01007_c0), EC 4.1.1.35
   H+ + UDPglucuronate → CO2 + UDP-xylose  (cytosol)
   Rhea 23917, 23919; KEGG R01384; MetaNetX MNXR105068

2. sucrose alpha-glucohydrolase_d0 (rxn15069_d0), EC 3.2.1.20, 3.2.1.26, 3.2.1.48
   H2O + Sucrose → ALPHA-D-GLUCOSE + FRUCTOSE  (d0)
   Rhea 33798; KEGG R06088, R00802; MetaNetX MNXR104242

3. ATP:D-fructose 6-phosphotransferase (rxn15435_d0), EC 2.7.1.1, 2.7.1.4
   ATP + FRUCTOSE → ADP + H+ + 6-O-phosphonato-beta-D-fructofuranose  (d0)
   Rhea 16126; KEGG R03920; MetaNetX MNXR95167

4. sucrose alpha-glucohydrolase_m0 (rxn15069_m0), EC 3.2.1.20, 3.2.1.26, 3.2.1.48
   H2O + Sucrose → ALPHA-D-GLUCOSE + FRUCTOSE  (m0)
   Rhea 33798; KEGG R06088, R00802; MetaNetX MNXR104242

5. ATP:D-fructose 6-phosphotransferase (rxn15435_m0), EC 2.7.1.1, 2.7.1.4
   ATP + FRUCTOSE → ADP + H+ + 6-O-phosphonato-beta-D-fructofuranose  (m0)
   Rhea 16126; KEGG R03920; MetaNetX MNXR95167

6. sucrose alpha-glucohydrolase_n0 (rxn15069_n0), EC 3.2.1.20, 3.2.1.26, 3.2.1.48
   H2O + Sucrose → ALPHA-D-GLUCOSE + FRUCTOSE  (n0)
   Rhea 33798; KEGG R06088, R00802; MetaNetX MNXR104242

7. sucrose-6F-phosphate phosphohydrolase (rxn00578_c0), EC 3.1.3.24
   H2O + 6-Phosphosucrose ⇌ Phosphate + Sucrose  (cytosol)
   Rhea 19292, 19290; KEGG R00805, R06211; MetaNetX MNXR104499

8. sucrose alpha-glucohydrolase (rxn15069_c0), EC 3.2.1.20, 3.2.1.26, 3.2.1.48
   H2O + Sucrose → ALPHA-D-GLUCOSE + FRUCTOSE  (cytosol)
   Rhea 33798; KEGG R06088, R00802; MetaNetX MNXR104242

9. ATP:D-fructose 6-phosphotransferase (rxn15435_c0), EC 2.7.1.1, 2.7.1.4
   ATP + FRUCTOSE → ADP + H+ + 6-O-phosphonato-beta-D-fructofuranose  (cytosol)
   Rhea 16126; KEGG R03920; MetaNetX MNXR95167

10. UDP-glucose:D-fructose-6-phosphate 2-alpha-D-glucosyltransferase (rxn15062_c0), EC 2.4.1.14
   UDP-glucose + 6-O-phosphonato-beta-D-fructofuranose ⇌ UDP + 6-Phosphosucrose  (cytosol)
   Rhea 22173; KEGG R00766, R06073; MetaNetX MNXR104503